# Biosynthesis of secondary metabolites - Salmonella enterica subsp. enterica serovar Typhimurium T000240 (part 3 of 3)
KEGG pathway sem01110
Organism: Salmonella enterica subsp. enterica serovar Typhimurium T000240 (Prokaryotes > Bacteria > Enterobacteria > Salmonella)
Genes are placed on KEGG's reference pathway by orthology. The organism may not use every step.

[Further reactions]
  Phosphatidylcholine <=> (9Z,12Z,15Z)-Octadecatrienoic acid. Phosphatidylcholine + H2O <=> 2-Acyl-sn-glycero-3-phosphocholine + (9Z,12Z,15Z)-Octadecatrienoic acid (R07860, EC 3.1.1.32). Catalysed by phospholipase A1/A2: STMDT12_C41060.
  ADP <=> ATP. ATP + NDP <=> ADP + Nucleoside triphosphate (R00331, EC 2.7.4.6). Catalysed by nucleoside-diphosphate kinase: ndk (STMDT12_C25440).
  L-Glutamate 5-semialdehyde <=> L-Glutamyl 5-phosphate. L-Glutamate 5-semialdehyde + Orthophosphate + NADP+ <=> L-Glutamyl 5-phosphate + NADPH + H+ (R03313, EC 1.2.1.41). Catalysed by glutamate-5-semialdehyde dehydrogenase: proA (STMDT12_C03230).
  N-Acetyl-L-glutamate 5-semialdehyde <=> N-Acetyl-L-glutamate 5-phosphate. N-Acetyl-L-glutamate 5-semialdehyde + Orthophosphate + NADP+ <=> N-Acetyl-L-glutamate 5-phosphate + NADPH + H+ (R03443, EC 1.2.1.38). Catalysed by N-acetyl-gamma-glutamyl-phosphate reductase: argC (STMDT12_C42690).
  L-Ornithine <=> Putrescine. L-Ornithine <=> Putrescine + CO2 (R00670, EC 4.1.1.17). Catalysed by ornithine decarboxylase: STMDT12_C07570, STMDT12_C31670.
  S-Adenosylmethioninamine + Putrescine <=> Spermidine. S-Adenosylmethioninamine + Putrescine <=> 5'-Methylthioadenosine + Spermidine (R01920, EC 2.5.1.16). Catalysed by spermidine synthase: STMDT12_C01670.
  sn-Glycerol 3-phosphate <=> Glycerone phosphate. sn-Glycerol 3-phosphate + NAD+ <=> Glycerone phosphate + NADH + H+ (R00842, EC 1.1.1.94). Catalysed by glycerol-3-phosphate dehydrogenase (NAD(P)+): gpsA (STMDT12_C37570).
  sn-Glycerol 3-phosphate <=> Glycerone phosphate. sn-Glycerol 3-phosphate + NADP+ <=> Glycerone phosphate + NADPH + H+ (R00844, EC 1.1.1.94). Catalysed by glycerol-3-phosphate dehydrogenase (NAD(P)+): gpsA.
  sn-Glycerol 3-phosphate <=> Glycerone phosphate. sn-Glycerol 3-phosphate + FAD <=> Glycerone phosphate + FADH2 (R00848, EC 1.1.5.3). Catalysed by glycerol-3-phosphate dehydrogenase: glpA (STMDT12_C23050), glpD (STMDT12_C35810); glycerol-3-phosphate dehydrogenase subunit B: STMDT12_C23060; glycerol-3-phosphate dehydrogenase subunit C: glpC (STMDT12_C23070).
  sn-Glycerol 3-phosphate <=> 1-Acyl-sn-glycerol 3-phosphate. sn-Glycerol 3-phosphate + Acyl-CoA <=> 1-Acyl-sn-glycerol 3-phosphate + CoA (R00851, EC 2.3.1.15). Catalysed by glycerol-3-phosphate O-acyltransferase: STMDT12_C43710.
  sn-Glycerol 3-phosphate <=> 1-Acyl-sn-glycerol 3-phosphate. Acyl phosphate + sn-Glycerol 3-phosphate <=> 1-Acyl-sn-glycerol 3-phosphate + Orthophosphate (R12241, EC 2.3.1.275). Catalysed by acyl phosphate:glycerol-3-phosphate acyltransferase: STMDT12_C32650.
  D-Ribulose 5-phosphate <=> D-Xylulose 5-phosphate (R01529, EC 5.1.3.1). Catalysed by ribulose-phosphate 3-epimerase: STMDT12_C35380, STMDT12_C42270.
  2-Polyprenyl-6-methoxy-1,4-benzoquinone <=> 2-Polyprenyl-3-methyl-6-methoxy-1,4-benzoquinone. 2-Polyprenyl-6-methoxy-1,4-benzoquinone + S-Adenosyl-L-methionine <=> 2-Polyprenyl-3-methyl-6-methoxy-1,4-benzoquinone + S-Adenosyl-L-homocysteine (R08774). Catalysed by demethylmenaquinone methyltransferase / 2-methoxy-6-polyprenyl-1,4-benzoquinol methylase: ubiE.
  2-Polyprenyl-3-methyl-6-methoxy-1,4-benzoquinone <=> 2-Polyprenyl-3-methyl-5-hydroxy-6-methoxy-1,4-benzoquinone. 2-Polyprenyl-3-methyl-6-methoxy-1,4-benzoquinone + Reduced acceptor + Oxygen <=> 2-Polyprenyl-3-methyl-5-hydroxy-6-methoxy-1,4-benzoquinone + Acceptor + H2O (R08775, EC 1.14.13.-). Catalysed by 3-demethoxyubiquinol 3-hydroxylase: ubiF.
  D-Fructose 6-phosphate <=> D-Fructose 1,6-bisphosphate. ATP + D-Fructose 6-phosphate <=> ADP + D-Fructose 1,6-bisphosphate (R00756, EC 2.7.1.11). Catalysed by 6-phosphofructokinase 1: STMDT12_C42090; 6-phosphofructokinase 2: STMDT12_C13430.
  D-Fructose 1,6-bisphosphate <=> Glycerone phosphate + D-Glyceraldehyde 3-phosphate (R01068, EC 4.1.2.13). Catalysed by fructose-bisphosphate aldolase, class II: STMDT12_C31210; fructose-bisphosphate aldolase, class I: STMDT12_C21620.
  D-Glyceraldehyde 3-phosphate <=> Glycerone phosphate (R01015, EC 5.3.1.1). Catalysed by triosephosphate isomerase (TIM): tpiA (STMDT12_C42280).
  D-Glyceraldehyde 3-phosphate <=> 3-Phospho-D-glyceroyl phosphate. D-Glyceraldehyde 3-phosphate + Orthophosphate + NAD+ <=> 3-Phospho-D-glyceroyl phosphate + NADH + H+ (R01061, EC 1.2.1.12). Catalysed by glyceraldehyde 3-phosphate dehydrogenase (phosphorylating): STMDT12_C13070.
  D-Glyceraldehyde 3-phosphate + D-Fructose 6-phosphate <=> D-Erythrose 4-phosphate + D-Xylulose 5-phosphate. D-Fructose 6-phosphate + D-Glyceraldehyde 3-phosphate <=> D-Erythrose 4-phosphate + D-Xylulose 5-phosphate (R01067, EC 2.2.1.1). Catalysed by transketolase: STMDT12_C23610, STMDT12_C23620, STMDT12_C24930, STMDT12_C31290.
  D-Glyceraldehyde 3-phosphate + Sedoheptulose 7-phosphate <=> D-Xylulose 5-phosphate + D-Ribose 5-phosphate. Sedoheptulose 7-phosphate + D-Glyceraldehyde 3-phosphate <=> D-Ribose 5-phosphate + D-Xylulose 5-phosphate (R01641, EC 2.2.1.1). Catalysed by transketolase: STMDT12_C23610, STMDT12_C23620, STMDT12_C24930, STMDT12_C31290.
  D-Ribose 5-phosphate <=> 5-Phospho-alpha-D-ribose 1-diphosphate. ATP + D-Ribose 5-phosphate <=> AMP + 5-Phospho-alpha-D-ribose 1-diphosphate (R01049, EC 2.7.6.1). Catalysed by ribose-phosphate pyrophosphokinase: STMDT12_C18010.
  D-Ribose 5-phosphate <=> D-Ribulose 5-phosphate (R01056, EC 5.3.1.6). Catalysed by ribose 5-phosphate isomerase A: STMDT12_C31160.
  D-Glyceraldehyde 3-phosphate + Sedoheptulose 7-phosphate <=> D-Erythrose 4-phosphate + D-Fructose 6-phosphate. Sedoheptulose 7-phosphate + D-Glyceraldehyde 3-phosphate <=> D-Erythrose 4-phosphate + D-Fructose 6-phosphate (R08575, EC 2.2.1.2). Catalysed by transaldolase: STMDT12_C00060, STMDT12_C24920.
  D-Fructose 6-phosphate <=> D-Fructose 1,6-bisphosphate. D-Fructose 1,6-bisphosphate + H2O <=> D-Fructose 6-phosphate + Orthophosphate (R00762, EC 3.1.3.11). Catalysed by fructose-1,6-bisphosphatase II: glpX (STMDT12_C42320); fructose-1,6-bisphosphatase I: STMDT12_C45430.
  2-Oxoadipate <=> Glutaryl-CoA. 2-Oxoadipate + CoA + NAD+ <=> Glutaryl-CoA + CO2 + NADH + H+ (R01933, EC 1.2.1.-). Catalysed by dihydrolipoyl dehydrogenase: STMDT12_C01550; 2-oxoglutarate dehydrogenase E2 component (dihydrolipoamide succinyltransferase): STMDT12_C07940.
  Indole <=> L-Tryptophan. L-Serine + Indole <=> L-Tryptophan + H2O (R00674, EC 4.2.1.20). Catalysed by tryptophan synthase alpha chain: trpA; tryptophan synthase beta chain: STMDT12_C17490.
  S-Adenosyl-L-methionine <=> S-Adenosylmethioninamine. S-Adenosyl-L-methionine + H+ <=> S-Adenosylmethioninamine + CO2 (R00178, EC 4.1.1.50). Catalysed by S-adenosylmethionine decarboxylase: STMDT12_C01660.
  Shikimate <=> 3-Dehydroshikimate. Shikimate + NAD+ <=> 3-Dehydroshikimate + NADH + H+ (R06847, EC 1.1.1.282). Catalysed by quinate/shikimate dehydrogenase: STMDT12_C13760.
  L-Arginine <=> L-Citrulline. L-Arginine + H2O <=> L-Citrulline + Ammonia (R00552, EC 3.5.3.6). Catalysed by arginine deiminase: STMDT12_C45950.
  L-Arginine <=> Agmatine. L-Arginine <=> Agmatine + CO2 (R00566, EC 4.1.1.19). Catalysed by arginine decarboxylase: STMDT12_C31400.
  Agmatine <=> Putrescine. Agmatine + H2O <=> Putrescine + Urea (R01157, EC 3.5.3.11). Catalysed by agmatinase: STMDT12_C31310.
  Prephenate <=> 3-(4-Hydroxyphenyl)pyruvate. Prephenate + NAD+ <=> 3-(4-Hydroxyphenyl)pyruvate + CO2 + NADH + H+ (R01728, EC 1.3.1.12). Catalysed by chorismate mutase / prephenate dehydrogenase: tyrA.
  Isocitrate <=> Oxalosuccinate. Isocitrate + NADP+ <=> Oxalosuccinate + NADPH + H+ (R01899, EC 1.1.1.42). Catalysed by isocitrate dehydrogenase: STMDT12_C12570.
  Oxalosuccinate <=> 2-Oxoglutarate. Oxalosuccinate <=> 2-Oxoglutarate + CO2 (R00268, EC 1.1.1.42). Catalysed by isocitrate dehydrogenase: STMDT12_C12570.
  (S)-Malate <=> Fumarate. (S)-Malate <=> Fumarate + H2O (R01082, EC 4.2.1.2). Catalysed by fumarate hydratase D: STMDT12_C14040; fumarate hydratase, class I: STMDT12_C14810, STMDT12_C44330; fumarate hydratase subunit alpha: STMDT12_C08150; fumarate hydratase subunit beta: STMDT12_C08140; fumarate hydratase, class II: fumC (STMDT12_C14820).
  D-Glucose 1-phosphate <=> alpha-D-Glucose 6-phosphate (R00959, EC 5.4.2.2). Catalysed by phosphoglucomutase: STMDT12_C07540.
  alpha-D-Glucose 6-phosphate <=> beta-D-Glucose 6-phosphate (R02739, EC 5.1.3.15, 5.3.1.9). Catalysed by glucose-6-phosphate 1-epimerase: STMDT12_C13050; glucose-6-phosphate isomerase: pgi (STMDT12_C43560); glucose-6-phosphate isomerase, archaeal: STMDT12_C28090.
  beta-D-Glucose 6-phosphate <=> D-Glucono-1,5-lactone 6-phosphate. beta-D-Glucose 6-phosphate + NADP+ <=> D-Glucono-1,5-lactone 6-phosphate + NADPH + H+ (R02736, EC 1.1.1.363, 1.1.1.49). Catalysed by glucose-6-phosphate 1-dehydrogenase: STMDT12_C19110.
  D-Glucono-1,5-lactone 6-phosphate <=> 6-Phospho-D-gluconate. D-Glucono-1,5-lactone 6-phosphate + H2O <=> 6-Phospho-D-gluconate (R02035, EC 3.1.1.31). Catalysed by 6-phosphogluconolactonase: STMDT12_C08380.
  6-Phospho-D-gluconate <=> D-Ribulose 5-phosphate. 6-Phospho-D-gluconate + NADP+ <=> D-Ribulose 5-phosphate + CO2 + NADPH + H+ (R01528, EC 1.1.1.44). Catalysed by 6-phosphogluconate dehydrogenase: STMDT12_C21030.
  6-Phospho-D-gluconate <=> D-Ribulose 5-phosphate. 6-Phospho-D-gluconate + NAD+ <=> D-Ribulose 5-phosphate + CO2 + NADH + H+ (R10221, EC 1.1.1.343). Catalysed by 6-phosphogluconate dehydrogenase: STMDT12_C21030.
  beta-D-Glucose 6-phosphate <=> D-Glucono-1,5-lactone 6-phosphate. beta-D-Glucose 6-phosphate + NAD+ <=> D-Glucono-1,5-lactone 6-phosphate + NADH + H+ (R10907, EC 1.1.1.363). Catalysed by glucose-6-phosphate 1-dehydrogenase: STMDT12_C19110.
  alpha-D-Glucose 6-phosphate <=> beta-D-Fructose 6-phosphate (R02740, EC 5.3.1.9). Catalysed by glucose-6-phosphate isomerase: pgi; glucose-6-phosphate isomerase, archaeal: STMDT12_C28090.
  alpha-D-Glucose 6-phosphate <=> D-Fructose 6-phosphate (R13199, EC 5.3.1.9). Catalysed by glucose-6-phosphate isomerase: pgi; glucose-6-phosphate isomerase, archaeal: STMDT12_C28090.
  D-Glucose 1-phosphate <=> D-Glucose 6-phosphate (R08639, EC 5.4.2.2). Catalysed by phosphoglucomutase: STMDT12_C07540.
  D-Glucose 6-phosphate <=> D-Glucose. ATP + D-Glucose <=> ADP + D-Glucose 6-phosphate (R00299, EC 2.7.1.2). Catalysed by glucokinase: glk (STMDT12_C24260).
  D-Gluconic acid <=> 6-Phospho-D-gluconate. ATP + D-Gluconic acid <=> ADP + 6-Phospho-D-gluconate (R01737, EC 2.7.1.12). Catalysed by gluconokinase: gntK (STMDT12_C35960), idnK (STMDT12_C46130).
  D-Glucose <=> D-Glucono-1,5-lactone. D-Glucose + Ubiquinone <=> D-Glucono-1,5-lactone + Ubiquinol (R06620, EC 1.1.5.2). Catalysed by quinoprotein glucose dehydrogenase: STMDT12_C01700.
  D-Glucose 6-phosphate <=> D-Fructose 6-phosphate (R00771, EC 5.3.1.9). Catalysed by glucose-6-phosphate isomerase: pgi; glucose-6-phosphate isomerase, archaeal: STMDT12_C28090.
  1D-myo-Inositol 3-phosphate <=> myo-Inositol. 1D-myo-Inositol 3-phosphate + H2O <=> myo-Inositol + Orthophosphate (R01187, EC 3.1.3.25). Catalysed by myo-inositol-1(or 4)-monophosphatase: STMDT12_C25660.
  myo-Inositol <=> 2,4,6/3,5-Pentahydroxycyclohexanone. myo-Inositol + NAD+ <=> 2,4,6/3,5-Pentahydroxycyclohexanone + NADH + H+ (R01183, EC 1.1.1.18). Catalysed by myo-inositol 2-dehydrogenase / D-chiro-inositol 1-dehydrogenase: STMDT12_C45540, STMDT12_C45600.
  Starch <=> D-Glucose 1-phosphate. Starch + Orthophosphate <=> Amylose + D-Glucose 1-phosphate (R02111, EC 2.4.1.1). Catalysed by glycogen phosphorylase: STMDT12_C35690, STMDT12_C35890; 4-alpha-glucanotransferase: malQ (STMDT12_C35680).
  Starch <=> Maltose + Dextrin. Starch <=> Dextrin + Maltose (R02112, EC 3.2.1.1). Catalysed by alpha-amylase: STMDT12_C19840, malS (STMDT12_C37210).
  Maltodextrin <=> Maltose. Maltodextrin + H2O <=> Maltose (R11262, EC 3.2.1.1). Catalysed by alpha-amylase: STMDT12_C19840, malS.
  alpha,alpha-Trehalose <=> D-Glucose. alpha,alpha-Trehalose + H2O <=> 2 D-Glucose (R00010, EC 3.2.1.28). Catalysed by alpha,alpha-trehalase: treA (STMDT12_C18170), treF (STMDT12_C36580).
  L-Homoserine <=> O-Succinyl-L-homoserine. Succinyl-CoA + L-Homoserine <=> CoA + O-Succinyl-L-homoserine (R01777, EC 2.3.1.46). Catalysed by homoserine O-succinyltransferase/O-acetyltransferase: STMDT12_C43150.
  O-Succinyl-L-homoserine <=> Succinate + L-Cystathionine. O-Succinyl-L-homoserine + L-Cysteine <=> L-Cystathionine + Succinate (R03260, EC 2.5.1.48). Catalysed by cystathionine gamma-synthase: STMDT12_C42480.
  Succinate <=> Succinyl-CoA. ATP + Succinate + CoA <=> ADP + Orthophosphate + Succinyl-CoA (R00405, EC 6.2.1.5). Catalysed by succinyl-CoA synthetase alpha subunit: STMDT12_C07960; succinyl-CoA synthetase beta subunit: sucC (STMDT12_C07950).
  Succinate <=> Fumarate. Quinone + Succinate <=> Hydroquinone + Fumarate (R02164, EC 1.3.5.1). Catalysed by succinate dehydrogenase flavoprotein subunit: sdhA (STMDT12_C07910); succinate dehydrogenase iron-sulfur subunit: sdhB (STMDT12_C07920); succinate dehydrogenase cytochrome b subunit: sdhC (STMDT12_C07890); succinate dehydrogenase membrane anchor subunit: sdhD (STMDT12_C07900); succinate dehydrogenase flavoprotein subunit: STMDT12_C44750; succinate dehydrogenase iron-sulfur subunit: STMDT12_C44740; succinate dehydrogenase subunit C: STMDT12_C44730; succinate dehydrogenase subunit D: STMDT12_C44720.
  L-Threonine <=> Glycine. L-Threonine <=> Glycine + Acetaldehyde (R00751, EC 4.1.2.48). Catalysed by threonine aldolase: STMDT12_C09550.
  L-Threonine <=> 2-Oxobutanoate. L-Threonine <=> 2-Oxobutanoate + Ammonia (R00996, EC 4.3.1.19). Catalysed by threonine dehydratase: tdcB, ilvA.
  Fe-coproporphyrin III <=> Coproporphyrin III. Fe-coproporphyrin III + 2 H+ <=> Coproporphyrin III + Fe2+ (R11329, EC 4.99.1.9). Catalysed by protoporphyrin/coproporphyrin ferrochelatase: hemH.
  Aminofructose 6-phosphate <=> Iminoerythrose 4-phosphate. Aminofructose 6-phosphate + D-Ribose 5-phosphate <=> Iminoerythrose 4-phosphate + Sedoheptulose 7-phosphate (R06590, EC 2.2.1.1). Catalysed by transketolase: STMDT12_C23610, STMDT12_C23620, STMDT12_C24930, STMDT12_C31290.
  AMP <=> ADP. ATP + AMP <=> 2 ADP (R00127, EC 2.7.4.3). Catalysed by adenylate kinase: adk (STMDT12_C05510).
  IMP <=> 1-(5'-Phosphoribosyl)-5-formamido-4-imidazolecarboxamide. IMP + H2O <=> 1-(5'-Phosphoribosyl)-5-formamido-4-imidazolecarboxamide (R01127, EC 3.5.4.10). Catalysed by phosphoribosylaminoimidazolecarboxamide formyltransferase / IMP cyclohydrolase: purH (STMDT12_C43130).
  IMP <=> Xanthosine 5'-phosphate. IMP + NAD+ + H2O <=> Xanthosine 5'-phosphate + NADH + H+ (R01130, EC 1.1.1.205). Catalysed by IMP dehydrogenase: STMDT12_C25280.
  Xanthosine 5'-phosphate <=> Xanthine. Xanthosine 5'-phosphate + Diphosphate <=> Xanthine + 5-Phospho-alpha-D-ribose 1-diphosphate (R02142, EC 2.4.2.22, 2.4.2.8). Catalysed by hypoxanthine phosphoribosyltransferase: STMDT12_C01710; xanthine phosphoribosyltransferase: STMDT12_C03180.
  Xanthosine 5'-phosphate <=> Xanthosine. Xanthosine 5'-phosphate + H2O <=> Xanthosine + Orthophosphate (R02719, EC 3.1.3.5). Catalysed by 5'-nucleotidase: STMDT12_C07370; 5'/3'-nucleotidase: surE (STMDT12_C29760); 5'-nucleotidase / UDP-sugar diphosphatase: ushA (STMDT12_C05580).
  Xanthosine <=> Xanthine. Xanthosine + Orthophosphate <=> Xanthine + alpha-D-Ribose 1-phosphate (R02297, EC 2.4.2.1). Catalysed by purine-nucleoside phosphorylase: STMDT12_C24400; purine-nucleoside phosphorylase: deoD (STMDT12_C46950); purine/pyrimidine-nucleoside phosphorylase: STMDT12_C04530.
  L-Asparagine <=> L-Aspartate. ATP + L-Aspartate + Ammonia <=> AMP + Diphosphate + L-Asparagine (R00483, EC 6.3.1.1). Catalysed by aspartate--ammonia ligase: asnA (STMDT12_C40390).
  L-Asparagine <=> L-Aspartate. L-Asparagine + H2O <=> L-Aspartate + Ammonia (R00485, EC 3.5.1.1). Catalysed by L-asparaginase: ansA (STMDT12_C13110), ansB (STMDT12_C31590), STMDT12_C36520; L-asparaginase / beta-aspartyl-peptidase: STMDT12_C09020.
  Sulfate <=> Adenylyl sulfate. ATP + Sulfate <=> Diphosphate + Adenylyl sulfate (R00529, EC 2.7.7.4). Catalysed by sulfate adenylyltransferase subunit 1: cysN (STMDT12_C29830); sulfate adenylyltransferase subunit 2: STMDT12_C29840.
  L-Asparagine <=> L-Aspartate. ATP + L-Aspartate + L-Glutamine + H2O <=> AMP + Diphosphate + L-Asparagine + L-Glutamate (R00578, EC 6.3.5.4). Catalysed by asparagine synthase (glutamine-hydrolysing): asnB (STMDT12_C07360).
  N-Acetylornithine <=> L-Ornithine. N-Acetylornithine + H2O <=> Acetate + L-Ornithine (R00669, EC 3.5.1.16). Catalysed by acetylornithine deacetylase: STMDT12_C42680.
  Ethanol <=> Acetaldehyde. Ethanol + NADP+ <=> Acetaldehyde + NADPH + H+ (R00746, EC 1.1.1.2). Catalysed by alcohol/geraniol dehydrogenase (NADP+): STMDT12_C46140.
  Ethanol <=> Acetaldehyde. Ethanol + NAD+ <=> Acetaldehyde + NADH + H+ (R00754, EC 1.1.1.1). Catalysed by S-(hydroxymethyl)glutathione dehydrogenase / alcohol dehydrogenase: STMDT12_C16460; alcohol dehydrogenase: STMDT12_C24800; acetaldehyde dehydrogenase / alcohol dehydrogenase: STMDT12_C17710; alcohol dehydrogenase, propanol-preferring: STMDT12_C15860; alcohol dehydrogenase: STMDT12_C41900.
  5-Phosphoribosylamine <=> 5-Phospho-alpha-D-ribose 1-diphosphate. 5-Phosphoribosylamine + Diphosphate + L-Glutamate <=> L-Glutamine + 5-Phospho-alpha-D-ribose 1-diphosphate + H2O (R01072, EC 2.4.2.14). Catalysed by amidophosphoribosyltransferase: STMDT12_C23840.
  L-Leucine <=> 4-Methyl-2-oxopentanoate. L-Leucine + 2-Oxoglutarate <=> 4-Methyl-2-oxopentanoate + L-Glutamate (R01090, EC 2.6.1.42). Catalysed by branched-chain amino acid aminotransferase: STMDT12_C40570.
  Butanoyl-CoA <=> Crotonoyl-CoA. Butanoyl-CoA + FAD <=> FADH2 + Crotonoyl-CoA (R01175, EC 1.3.8.7). Catalysed by acyl-CoA dehydrogenase: STMDT12_C09130.
  alpha-D-Glucose <=> beta-D-Glucose (R01602, EC 5.1.3.3). Catalysed by aldose 1-epimerase: galM (STMDT12_C08260).
  beta-D-Glucose <=> beta-D-Glucose 6-phosphate. ATP + beta-D-Glucose <=> ADP + beta-D-Glucose 6-phosphate (R01600, EC 2.7.1.2). Catalysed by glucokinase: glk.
  Apo-[acyl-carrier protein] <=> Acyl-carrier protein. CoA + Apo-[acyl-carrier protein] <=> Adenosine 3',5'-bisphosphate + Acyl-carrier protein (R01625, EC 2.7.8.7). Catalysed by holo-[acyl-carrier protein] synthase: acpS (STMDT12_C25970); enterobactin synthetase component D / holo-[acyl-carrier protein] synthase: STMDT12_C06460.
  alpha-D-Glucose <=> alpha-D-Glucose 6-phosphate. ATP + alpha-D-Glucose <=> ADP + alpha-D-Glucose 6-phosphate (R01786, EC 2.7.1.2). Catalysed by glucokinase: glk.
  (S)-3-Hydroxybutanoyl-CoA <=> Acetoacetyl-CoA. (S)-3-Hydroxybutanoyl-CoA + NAD+ <=> Acetoacetyl-CoA + NADH + H+ (R01975, EC 1.1.1.35). Catalysed by 3-hydroxyacyl-CoA dehydrogenase / enoyl-CoA hydratase / 3-hydroxybutyryl-CoA epimerase: fadJ (STMDT12_C24100); 3-hydroxyacyl-CoA dehydrogenase / enoyl-CoA hydratase / 3-hydroxybutyryl-CoA epimerase / enoyl-CoA isomerase: fadB (STMDT12_C41330).
  N-Acetylornithine <=> N-Acetyl-L-glutamate 5-semialdehyde. N-Acetylornithine + 2-Oxoglutarate <=> N-Acetyl-L-glutamate 5-semialdehyde + L-Glutamate (R02283, EC 2.6.1.11). Catalysed by acetylornithine/N-succinyldiaminopimelate aminotransferase: argD (STMDT12_C35230).
  Prunasin <=> Mandelonitrile. Prunasin + H2O <=> Mandelonitrile + D-Glucose (R02558, EC 3.2.1.21). Catalysed by beta-glucosidase: STMDT12_C21880.
  Prunasin <=> Amygdalin. Prunasin + D-Glucose <=> Amygdalin + H2O (R02985, EC 3.2.1.21). Catalysed by beta-glucosidase: STMDT12_C21880.
  (S)-3-Hydroxybutanoyl-CoA <=> Crotonoyl-CoA. (S)-3-Hydroxybutanoyl-CoA <=> Crotonoyl-CoA + H2O (R03026, EC 4.2.1.17). Catalysed by 3-hydroxyacyl-CoA dehydrogenase / enoyl-CoA hydratase / 3-hydroxybutyryl-CoA epimerase: fadJ; 3-hydroxyacyl-CoA dehydrogenase / enoyl-CoA hydratase / 3-hydroxybutyryl-CoA epimerase / enoyl-CoA isomerase: fadB.
  (S)-2-Methylbutanoyl-CoA <=> 2-Methylbut-2-enoyl-CoA. (S)-2-Methylbutanoyl-CoA + Acceptor <=> 2-Methylbut-2-enoyl-CoA + Reduced acceptor (R03172, EC 1.3.8.7). Catalysed by acyl-CoA dehydrogenase: STMDT12_C09130.
  5-Phosphoribosylamine <=> 5'-Phosphoribosylglycinamide. ATP + 5-Phosphoribosylamine + Glycine <=> ADP + Orthophosphate + 5'-Phosphoribosylglycinamide (R04144, EC 6.3.4.13). Catalysed by phosphoribosylamine---glycine ligase: STMDT12_C43120.
  5'-Phosphoribosylglycinamide <=> 5'-Phosphoribosyl-N-formylglycinamide. 10-Formyltetrahydrofolate + 5'-Phosphoribosylglycinamide <=> Tetrahydrofolate + 5'-Phosphoribosyl-N-formylglycinamide (R04325, EC 2.1.2.2). Catalysed by phosphoribosylglycinamide formyltransferase 1: purN (STMDT12_C25190).
  5'-Phosphoribosyl-N-formylglycinamide <=> 2-(Formamido)-N1-(5'-phosphoribosyl)acetamidine. ATP + 5'-Phosphoribosyl-N-formylglycinamide + L-Glutamine + H2O <=> ADP + Orthophosphate + 2-(Formamido)-N1-(5'-phosphoribosyl)acetamidine + L-Glutamate (R04463, EC 6.3.5.3). Catalysed by phosphoribosylformylglycinamidine synthase: STMDT12_C25850.
  2-(Formamido)-N1-(5'-phosphoribosyl)acetamidine <=> Aminoimidazole ribotide. ATP + 2-(Formamido)-N1-(5'-phosphoribosyl)acetamidine <=> ADP + Orthophosphate + Aminoimidazole ribotide (R04208, EC 6.3.3.1). Catalysed by phosphoribosylformylglycinamidine cyclo-ligase: STMDT12_C25180.
  Aminoimidazole ribotide <=> 5-Carboxyamino-1-(5-phospho-D-ribosyl)imidazole. ATP + Aminoimidazole ribotide + HCO3- <=> ADP + Orthophosphate + 5-Carboxyamino-1-(5-phospho-D-ribosyl)imidazole (R07404, EC 6.3.4.18). Catalysed by 5-(carboxyamino)imidazole ribonucleotide synthase: STMDT12_C05970.
  5-Carboxyamino-1-(5-phospho-D-ribosyl)imidazole <=> 1-(5-Phospho-D-ribosyl)-5-amino-4-imidazolecarboxylate (R07405, EC 5.4.99.18). Catalysed by 5-(carboxyamino)imidazole ribonucleotide mutase: STMDT12_C05980.
  1-(5-Phospho-D-ribosyl)-5-amino-4-imidazolecarboxylate <=> 1-(5'-Phosphoribosyl)-5-amino-4-(N-succinocarboxamide)-imidazole. ATP + 1-(5-Phospho-D-ribosyl)-5-amino-4-imidazolecarboxylate + L-Aspartate <=> ADP + Orthophosphate + 1-(5'-Phosphoribosyl)-5-amino-4-(N-succinocarboxamide)-imidazole (R04591, EC 6.3.2.6). Catalysed by phosphoribosylaminoimidazole-succinocarboxamide synthase: STMDT12_C25060.
  1-(5'-Phosphoribosyl)-5-amino-4-(N-succinocarboxamide)-imidazole <=> 1-(5'-Phosphoribosyl)-5-amino-4-imidazolecarboxamide. 1-(5'-Phosphoribosyl)-5-amino-4-(N-succinocarboxamide)-imidazole <=> Fumarate + 1-(5'-Phosphoribosyl)-5-amino-4-imidazolecarboxamide (R04559, EC 4.3.2.2). Catalysed by adenylosuccinate lyase: STMDT12_C12510.
  1-(5'-Phosphoribosyl)-5-amino-4-imidazolecarboxamide <=> 1-(5'-Phosphoribosyl)-5-formamido-4-imidazolecarboxamide. 10-Formyltetrahydrofolate + 1-(5'-Phosphoribosyl)-5-amino-4-imidazolecarboxamide <=> Tetrahydrofolate + 1-(5'-Phosphoribosyl)-5-formamido-4-imidazolecarboxamide (R04560, EC 2.1.2.3). Catalysed by phosphoribosylaminoimidazolecarboxamide formyltransferase / IMP cyclohydrolase: purH.
  5'-Phosphoribosylglycinamide <=> 5'-Phosphoribosyl-N-formylglycinamide. Formate + ATP + 5'-Phosphoribosylglycinamide <=> ADP + Orthophosphate + 5'-Phosphoribosyl-N-formylglycinamide (R06974, EC 6.3.1.21). Catalysed by phosphoribosylglycinamide formyltransferase 2: purT (STMDT12_C19070).
  (2S,3S)-3-Hydroxy-2-methylbutanoyl-CoA <=> 2-Methylacetoacetyl-CoA. (2S,3S)-3-Hydroxy-2-methylbutanoyl-CoA + NAD+ <=> 2-Methylacetoacetyl-CoA + NADH + H+ (R04203, EC 1.1.1.35). Catalysed by 3-hydroxyacyl-CoA dehydrogenase / enoyl-CoA hydratase / 3-hydroxybutyryl-CoA epimerase: fadJ; 3-hydroxyacyl-CoA dehydrogenase / enoyl-CoA hydratase / 3-hydroxybutyryl-CoA epimerase / enoyl-CoA isomerase: fadB.
  (2S,3S)-3-Hydroxy-2-methylbutanoyl-CoA <=> 2-Methylbut-2-enoyl-CoA. (2S,3S)-3-Hydroxy-2-methylbutanoyl-CoA <=> 2-Methylbut-2-enoyl-CoA + H2O (R04204, EC 4.2.1.17). Catalysed by 3-hydroxyacyl-CoA dehydrogenase / enoyl-CoA hydratase / 3-hydroxybutyryl-CoA epimerase: fadJ; 3-hydroxyacyl-CoA dehydrogenase / enoyl-CoA hydratase / 3-hydroxybutyryl-CoA epimerase / enoyl-CoA isomerase: fadB.
  2-Octaprenyl-6-methoxy-1,4-benzoquinone <=> 2-Octaprenyl-3-methyl-6-methoxy-1,4-benzoquinone. 2-Octaprenyl-6-methoxy-1,4-benzoquinone + S-Adenosyl-L-methionine <=> 2-Octaprenyl-3-methyl-6-methoxy-1,4-benzoquinone + S-Adenosyl-L-homocysteine (R04990). Catalysed by demethylmenaquinone methyltransferase / 2-methoxy-6-polyprenyl-1,4-benzoquinol methylase: ubiE.
  2-Octaprenyl-3-methyl-5-hydroxy-6-methoxy-1,4-benzoquinone <=> Ubiquinone-8. 2-Octaprenyl-3-methyl-5-hydroxy-6-methoxy-1,4-benzoquinone + S-Adenosyl-L-methionine <=> Ubiquinone-8 + S-Adenosyl-L-homocysteine (R05614, EC 2.1.1.64). Catalysed by 2-polyprenyl-6-hydroxyphenyl methylase / 3-demethylubiquinone-9 3-methyltransferase: STMDT12_C22970.
  UDP-glucose <=> D-Glucose 1-phosphate. UTP + D-Glucose 1-phosphate <=> Diphosphate + UDP-glucose (R00289, EC 2.7.7.9). Catalysed by UTP--glucose-1-phosphate uridylyltransferase: STMDT12_C17740, STMDT12_C21200.
  D-Fructose <=> D-Fructose 6-phosphate. ATP + D-Fructose <=> ADP + D-Fructose 6-phosphate (R00760, EC 2.7.1.4). Catalysed by fructokinase: STMDT12_C04550.
  Sucrose <=> D-Fructose. Sucrose + H2O <=> D-Fructose + D-Glucose (R00801, EC 3.2.1.20). Catalysed by alpha-glucosidase: STMDT12_C04650.
  UDP-glucose <=> alpha,alpha'-Trehalose 6-phosphate. UDP-glucose + alpha-D-Glucose 6-phosphate <=> UDP + alpha,alpha'-Trehalose 6-phosphate (R02737, EC 2.4.1.15). Catalysed by trehalose 6-phosphate synthase: STMDT12_C19520.
  alpha,alpha'-Trehalose 6-phosphate <=> alpha,alpha-Trehalose. alpha,alpha'-Trehalose 6-phosphate + H2O <=> alpha,alpha-Trehalose + Orthophosphate (R02778, EC 3.1.3.12). Catalysed by trehalose 6-phosphate phosphatase: STMDT12_C19530.
  Enzyme N6-(dihydrolipoyl)lysine + NAD+ <=> Enzyme N6-(lipoyl)lysine + NADH + H+ (R07618, EC 1.8.1.4). Catalysed by dihydrolipoyl dehydrogenase: STMDT12_C01550.
  Sinigrin-6-phosphate + H2O <=> Allyl isothiocyanate + Sulfate + D-Glucose 6-phosphate (R13792, EC 3.2.1.86). Catalysed by 6-phospho-beta-glucosidase: STMDT12_C31040, STMDT12_C38320.

[Other genes on the map]
  glpE (STMDT12_C35800): thiosulfate sulfurtransferase [K02439; EC 2.8.1.1]
  STMDT12_C12110: putative glycerol-3-phosphate acyltransferase PlsX [K03621; EC 2.3.1.274]

[Modules complete in this genome]
  Valine/isoleucine biosynthesis, pyruvate => valine / 2-oxobutanoate => isoleucine (M00019)
  Cysteine biosynthesis, serine => cysteine (M00021)
  Shikimate pathway, phosphoenolpyruvate + erythrose-4P => chorismate (M00022)
  Tryptophan biosynthesis, chorismate => tryptophan (M00023)
  Phenylalanine biosynthesis, chorismate => phenylpyruvate => phenylalanine (M00024)
  Riboflavin biosynthesis, plants and bacteria, GTP => riboflavin/FMN/FAD (M00125)
  C10-C20 isoprenoid biosynthesis, bacteria (M00364)
  Histidine biosynthesis, PRPP => histidine (M00026)
  Glyoxylate cycle (M00012)
  Menaquinone biosynthesis, chorismate (+ polyprenyl-PP) => menaquinol (M00116)
  Ubiquinone biosynthesis, prokaryotes, chorismate (+ polyprenyl-PP) => ubiquinol (M00117)
  Pantothenate biosynthesis, valine/L-aspartate => pantothenate (M00119)
  Threonine biosynthesis, aspartate => homoserine => threonine (M00018)
  Heme biosynthesis, plants and bacteria, glutamate => heme (M00121)
  C5 isoprenoid biosynthesis, non-mevalonate pathway (M00096)
  Trehalose biosynthesis, D-glucose-1P => trehalose (M00565)
  Leucine biosynthesis, 2-oxoisovalerate => 2-oxoisocaproate (M00432)
  Siroheme biosynthesis, glutamyl-tRNA => siroheme (M00846)
  dTDP-L-Rha biosynthesis, Glc-1P => dTDP-L-Rha (M00793)
  Aerobactin biosynthesis, lysine => aerobactin (M00918)
